Organism: Oxalobacter formigenes HOxBLS
Category: Metabolic
Propagated by homology from PW002064

## Summary
Most bacteria, including Escherichia coli, are composed of murein which protects and stabilizes the cell wall. Over half of the murein is broken down by Escherichia coli and recycled for the next generation. The main muropeptide is GlcNAc-anhydro-N-acetylmuramic acid (anhMurNAc)-l-Ala-γ-d-Glu-meso-Dap-d-Ala which enters the cytoplasm by AmpG protein. The peptide is then released from the muropeptide. 1,6-Anhydro-N-acetylmuramic acid (anhMurNAc) is recycled by its conversion to N-acetylglucosamine-phosphate (GlcNAc-P). The sugar is phosphorylated by anhydro-N-acetylmuramic acid kinase (AnmK) to produce MurNAc-P. Etherase cleaves MurNAc-P to produce N-acetyl-D-glucosamine 6-phosphate. The product can undergo further degradation or be recycled into peptidoglycan monomers. The pathway's final product is a peptidoglycan biosynthesis precursor, UDP-N-acetyl-α-D-muramate. The enzyme muropeptide ligase (mpl), attaches the recovered Ala-Glu-DAP tripeptide to the precursor UDP-N-acetyl-α-D-muramate to return to the peptide to the peptidoglycan biosynthetic pathway to synthesize the cell wall.

Pathway: 1,6-Anhydro-N-acetylmuramic Acid Recycling (PW500650)